Taurine and hypotaurine metabolism in Gluconobacter oxydans H24
Subsystem of Path2Models BMID000000142172, a genome-scale metabolic model of Gluconobacter oxydans H24. It holds 3 reactions and 10 genes.
The model assigns no subsystems; reactions are grouped by the KEGG pathway of their KEGG reaction, so a group may be only a fragment of its pathway. Arrows are two-way because the pipeline did not curate directions.

1. (5-L-glutamyl)-peptide:taurine 5-glutamyltransferase, EC 2.3.2.2
   taurine + (5-L-Glutamyl)-peptide <=> a peptide + 5-Glutamyl-taurine  (intracellular)
   Genes: B932_0504 or B932_0645 or B932_0814 or B932_1573

2. ATP:acetate phosphotransferase, EC 2.7.2.1, 2.7.2.15
   acetyl phosphate(2-) + ADP <=> acetate + ATP  (intracellular)
   Genes: B932_3032

3. L-glutamate:NAD+ oxidoreductase (deaminating), EC 1.4.1.2, 1.4.1.3, 1.4.1.4
   H2O + NAD(+) + L-glutamate <=> H(+) + NADH(2-) + NH4(+) + 2-oxoglutarate  (intracellular)
   Genes: B932_0212 or B932_0213 or B932_1608 or B932_2289 or B932_2290